Reactions with no subsystem in an organism or community that the file does not name (part 59 of 64)
Subsystem of carveme_com (YunliEricHsieh/IMIC), a genome-scale metabolic model of an organism or community that the file does not name. It holds 20797 reactions and 10497 genes.

reaction | equation | compartment | EC | gene rule | PMID
MNXR156107_c9 | MNXM1091800 → H2O + MNXM1093135 | cytosol_9 | - | HLX52_04130 | -
MNXR156105_c9_r | H2O + MNXM1094272 → MNXM1091773 | cytosol_9 | - | HLX52_04130 | -
MNXR156105_c9 | MNXM1091773 → H2O + MNXM1094272 | cytosol_9 | - | HLX52_04130 | -
MNXR156104_c9_r | H2O + MNXM1093137 → MNXM1091801 | cytosol_9 | - | HLX52_04130 | -
MNXR156104_c9 | MNXM1091801 → H2O + MNXM1093137 | cytosol_9 | - | HLX52_04130 | -
MNXR156103_c9_r | H2O + MNXM1093491 → MNXM1091822 | cytosol_9 | - | HLX52_04130 | -
MNXR156103_c9 | MNXM1091822 → H2O + MNXM1093491 | cytosol_9 | - | HLX52_04130 | -
MNXR156101_c9_r | H2O + MNXM1094269 → MNXM1091845 | cytosol_9 | - | HLX52_04130 | -
MNXR156101_c9 | MNXM1091845 → H2O + MNXM1094269 | cytosol_9 | - | HLX52_04130 | -
MNXR156100_c9_r | H2O + MNXM1093111 → MNXM1091799 | cytosol_9 | - | HLX52_04130 | -
MNXR156100_c9 | MNXM1091799 → H2O + MNXM1093111 | cytosol_9 | - | HLX52_04130 | -
MNXR156099_c9_r | H2O + MNXM1094429 → MNXM1091847 | cytosol_9 | - | HLX52_04130 or HLX52_05670 | -
MNXR156099_c9 | MNXM1091847 → H2O + MNXM1094429 | cytosol_9 | - | HLX52_04130 or HLX52_05670 | -
MNXR156106_c9_r | H2O + MNXM1094073 → MNXM1091835 | cytosol_9 | - | HLX52_04130 | -
MNXR156106_c9 | MNXM1091835 → H2O + MNXM1094073 | cytosol_9 | - | HLX52_04130 | -
MNXR156089_c9_r | MNXM1091809 → H2O + MNXM1093436 | cytosol_9 | - | HLX52_04130 or HLX52_05670 | -
MNXR156102_c9_r | H2O + MNXM1092825 → MNXM1091778 | cytosol_9 | - | HLX52_04130 | -
MNXR156102_c9 | MNXM1091778 → H2O + MNXM1092825 | cytosol_9 | - | HLX52_04130 | -
MNXR156098_c9_r | MNXM1091757 → H2O + MNXM1091951 | cytosol_9 | - | HLX52_04130 | -
MNXR156097_c9_r | MNXM1091758 → H2O + MNXM1091994 | cytosol_9 | - | HLX52_04130 | -
MNXR156095_c9_r | MNXM1091834 → H2O + MNXM1094025 | cytosol_9 | - | HLX52_04130 | -
MNXR156093_c9_r | MNXM1091827 → H2O + MNXM1093996 | cytosol_9 | - | HLX52_04130 | -
MNXR156091_c9_r | MNXM1091830 → H2O + MNXM1094012 | cytosol_9 | - | HLX52_04130 | -
MNXR108069_c9 | MNXM1105912 → MNXM162788 | cytosol_9 | - | HLX52_01760 | -
MNXR108069_c9_r | MNXM162788 → MNXM1105912 | cytosol_9 | - | - | -
MNXR188663_c9 | H2O + MNXM1104563 → MNXM1 + MNXM727276 + MNXM737265 | cytosol_9 | - | - | -
MNXR156096_c9_r | MNXM1091825 → H2O + MNXM1093698 | cytosol_9 | - | HLX52_04130 | -
MNXR156094_c9_r | MNXM1091828 → H2O + MNXM1094000 | cytosol_9 | - | HLX52_04130 | -
MNXR156092_c9_r | MNXM1091831 → H2O + MNXM1094014 | cytosol_9 | - | HLX52_04130 | -
MNXR156090_c9_r | MNXM1091826 → H2O + MNXM1093833 | cytosol_9 | - | HLX52_04130 | -
MNXR104834_c9 | MNXM2125 → MNXM29 + MNXM75 | cytosol_9 | - | HLX52_01350 or HLX52_10755 or HLX52_11230 or (HLX52_06830 and HLX52_06835 and HLX52_06845 and HLX52_10790) or (HLX52_06830 and HLX52_06835 and HLX52_06845 and HLX52_11230) or (HLX52_06830 and HLX52_06835 and HLX52_06845 and HLX52_10790 and HLX52_11230) or (HLX52_06830 and HLX52_06835 and HLX52_06840 and HLX52_06845 and HLX52_10790 and HLX52_11230) | -
MNXR152157_c9 | MNXM727501 + 2 MNXM730514 → 2 MNXM1 + MNXM270 + 2 MNXM726711 + 2 MNXM90827 | cytosol_9 | - | none (spontaneous) | -
MNXR104255_c9 | MNXM727501 + 2 MNXM146231 → 4 MNXM1 + MNXM270 + 2 MNXM726711 + 2 MNXM145924 | cytosol_9 | - | - | -
MNXR156088_c9_r | MNXM1091802 → H2O + MNXM1093195 | cytosol_9 | - | HLX52_04130 | -
MNXR143678_c9_r | MNXM984 → MNXM1104627 | cytosol_9 | - | HLX52_07865 | -
MNXR104300_c9 | H2O + MNXM729177 → MNXM25 + MNXM644 | cytosol_9 | - | - | -
MNXR153431_c9_r | H2O + MNXM1104717 → MNXM1104721 | cytosol_9 | - | HLX52_04130 | -
MNXR153431_c9 | MNXM1104721 → H2O + MNXM1104717 | cytosol_9 | - | HLX52_04130 | -
MNXR154043_c9_r | MNXM1091728 → MNXM1091936 | cytosol_9 | - | HLX52_04135 or HLX52_05665 | -
MNXR100827_c9 | MNXM741109 → H2O + MNXM1706 | cytosol_9 | - | (HLX52_03245 and HLX52_03250) or (HLX52_03245 and HLX52_03250 and HLX52_13795) | -
MNXR100826_c9 | H2O + MNXM1706 → MNXM730929 | cytosol_9 | - | (HLX52_03245 and HLX52_03250) or (HLX52_03245 and HLX52_03250 and HLX52_13795) | -
MNXR100826_c9_r | MNXM730929 → H2O + MNXM1706 | cytosol_9 | - | HLX52_05435 | -
MNXR100827_c9_r | H2O + MNXM1706 → MNXM741109 | cytosol_9 | - | HLX52_08045 or HLX52_11470 | -
MNXR103156_c9 | MNXM1489 → MNXM1455 | cytosol_9 | - | HLX52_13665 | -
MNXR152974_c9_r | MNXM1140 + MNXM733831 → MNXM1102072 + MNXM726864 | cytosol_9 | - | HLX52_10970 | -
MNXR190619_c9 | H2O + MNXM3060 → MNXM1105935 + MNXM90585 | cytosol_9 | - | HLX52_03330 or HLX52_11670 | -
MNXR152895_c9 | H2O + MNXM63489 → MNXM1105935 + MNXM734072 | cytosol_9 | - | HLX52_13810 | -
MNXR152961_c9 | H2O + MNXM734072 → MNXM1107671 + MNXM90585 | cytosol_9 | - | HLX52_12485 | -
MNXR152897_c9 | H2O + MNXM739017 → MNXM59271 + MNXM3060 | cytosol_9 | - | HLX52_06095 | -
MNXR152901_c9 | H2O + MNXM739017 → MNXM1105935 + MNXM737948 | cytosol_9 | - | HLX52_13810 | -
MNXR152963_c9 | H2O + MNXM737948 → MNXM59271 + MNXM90585 | cytosol_9 | - | HLX52_12485 | -
MNXR95769_c9 | H2O + MNXM738834 → MNXM1 + MNXM584 | cytosol_9 | - | HLX52_01625 | -
MNXR137142_c9 | H2O + MNXM8670 → MNXM1 + MNXM29 + MNXM114 | cytosol_9 | - | HLX52_10970 | -
MNXR154649_c9 | H2O + MNXM1093318 → MNXM29 + MNXM741173 + MNXM1106164 | cytosol_9 | - | HLX52_10970 | -
MNXR154650_c9 | H2O + MNXM1093069 → 2 MNXM29 + MNXM37 | cytosol_9 | - | HLX52_10970 | -
MNXR154651_c9 | H2O + MNXM1094117 → MNXM29 + MNXM741173 + MNXM737787 | cytosol_9 | - | HLX52_10970 | -
MNXR154660_c9 | H2O + MNXM1092541 → MNXM1105732 + MNXM1107769 | cytosol_9 | - | HLX52_05435 | -
MNXR154661_c9 | H2O + MNXM1092542 → MNXM1105732 + MNXM1106762 | cytosol_9 | - | HLX52_05435 | -
MNXR154662_c9 | H2O + MNXM1092543 → MNXM1105732 + MNXM142 | cytosol_9 | - | HLX52_05435 | -
MNXR154663_c9 | H2O + MNXM1092544 → MNXM1105732 + MNXM741553 | cytosol_9 | - | HLX52_05435 | -
MNXR154664_c9 | H2O + MNXM1093067 → MNXM29 + MNXM37 | cytosol_9 | - | HLX52_05435 | -
MNXR154665_c9 | H2O + MNXM1093068 → MNXM29 + MNXM741173 | cytosol_9 | - | HLX52_05435 or HLX52_07580 or HLX52_10270 or HLX52_11690 | -
MNXR154666_c9 | H2O + MNXM1093070 → MNXM29 + MNXM738804 | cytosol_9 | - | HLX52_10320 | -
MNXR154667_c9 | H2O + MNXM1093071 → MNXM29 + MNXM737787 | cytosol_9 | - | HLX52_09780 or HLX52_09785 | -
MNXR154668_c9 | H2O + MNXM1093180 → MNXM29 + MNXM1107769 | cytosol_9 | - | HLX52_09780 or HLX52_12230 or (HLX52_09775 and HLX52_09780) or (HLX52_09775 and HLX52_09785) | -
MNXR154669_c9 | H2O + MNXM1093181 → 2 MNXM1107769 | cytosol_9 | - | HLX52_09780 | -
MNXR152982_c9 | H2O + MNXM739962 → MNXM29 + MNXM114 | cytosol_9 | - | HLX52_14180 | -
MNXR95940_e9 | H+ + L-Arginine → CO2 + MNXM328 | extracellular space | - | HLX52_12695 | -
MNXR151645_c9 | H2O + MNXM733261 → MNXM1 + MNXM1170 | cytosol_9 | - | HLX52_07215 | -
MNXR96455_e9 | 2 Hydrogen peroxide → O2 + 2 H2O | extracellular space | - | HLX52_00240 | -
MNXR96704_c9 | H2O + MNXM1547 → MNXM1 + MNXM90 + MNXM58 | cytosol_9 | - | HLX52_02620 | -
MNXR190194_c9 | H2O + MNXM726813 → MNXM1105935 + MNXM1105999 | cytosol_9 | - | HLX52_14200 | -
MNXR153570_c9 | H2O + MNXM725918 → MNXM1105810 + MNXM1105858 | cytosol_9 | - | HLX52_12415 | -
MNXR99852_c9 | H2O + MNXM2527 → MNXM9 + MNXM89612 | cytosol_9 | - | HLX52_02770 | -
MNXR100030_e9 | L-Glutamine + H2O → Ammonium + L-Glutamate | extracellular space | - | HLX52_07915 or HLX52_14470 or (HLX52_05225 and HLX52_05230) | -
MNXR100345_c9 | H2O + MNXM727715 → 2 MNXM29 | cytosol_9 | - | HLX52_06995 and HLX52_07005 and HLX52_07010 and HLX52_10190 | -
MNXR152180_c9 | H2O + MNXM739788 → MNXM29 + MNXM741664 | cytosol_9 | - | HLX52_08145 | -
MNXR100410_c9 | H2O + MNXM367 → MNXM1 + MNXM66 + MNXM90 | cytosol_9 | - | HLX52_10670 or HLX52_12140 | -
MNXR100410_e9 | H2O + MNXM367 → H+ + Glycerol 3-phosphate + Choline | extracellular space | - | HLX52_12140 | -
MNXR145117_c9 | H2O + MNXM741693 → MNXM1 + MNXM737787 + MNXM66 | cytosol_9 | - | HLX52_10670 | -
MNXR145117_e9 | H2O + MNXM741693 → H+ + Glycerol 3-phosphate + L-Serine | extracellular space | - | HLX52_10770 | -
MNXR189644_c9 | H2O + MNXM1517 → MNXM1 + MNXM66 + MNXM1105941 | cytosol_9 | - | HLX52_04525 | -
MNXR189644_e9 | H2O + MNXM1517 → H+ + Myo-Inositol + Glycerol 3-phosphate | extracellular space | - | HLX52_06985 | -
MNXR100136_e9 | Reduced glutathione + H2O → Cys Gly + L-Glutamate | extracellular space | - | HLX52_11390 | -
MNXR101011_c9 | H2O + MNXM4026 → MNXM741173 + MNXM1105732 | cytosol_9 | - | - | -
MNXR101162_c9 | H2O + MNXM5461 → 2 MNXM1 + MNXM402 + MNXM66 | cytosol_9 | - | HLX52_12750 | -
MNXR101164_c9 | H2O + MNXM5490 → 2 MNXM1 + MNXM1107981 + MNXM66 | cytosol_9 | - | HLX52_12750 | -
MNXR101166_c9 | H2O + MNXM5464 → 2 MNXM1 + MNXM1107900 + MNXM66 | cytosol_9 | - | HLX52_12750 | -
MNXR101183_c9 | H2O + MNXM34808 → MNXM1 + MNXM402 + MNXM1106082 | cytosol_9 | - | HLX52_12750 | -
MNXR145114_c9 | H2O + MNXM1106082 → MNXM1 + MNXM66 + MNXM218 | cytosol_9 | - | HLX52_10670 or HLX52_12140 | -
MNXR101185_c9 | H2O + MNXM3447 → MNXM1 + MNXM1107981 + MNXM1106082 | cytosol_9 | - | HLX52_03400 or HLX52_07225 or HLX52_08425 | -
MNXR101187_c9 | H2O + MNXM3448 → MNXM1 + MNXM1107900 + MNXM1106082 | cytosol_9 | - | HLX52_12635 | -
MNXR101190_c9 | H2O + MNXM3450 → MNXM1 + MNXM402 + MNXM1106891 | cytosol_9 | - | HLX52_08145 | -
MNXR100413_c9 | H2O + MNXM1106891 → MNXM1 + MNXM89612 + MNXM66 | cytosol_9 | - | HLX52_07795 or HLX52_10080 | -
MNXR101192_c9 | H2O + MNXM3452 → MNXM1 + MNXM1107981 + MNXM1106891 | cytosol_9 | - | HLX52_10215 | -
MNXR101194_c9 | H2O + MNXM3453 → MNXM1 + MNXM1107900 + MNXM1106891 | cytosol_9 | - | HLX52_12695 | -
MNXR145536_c9 | H2O + MNXM734566 → MNXM732052 + MNXM1105857 | cytosol_9 | - | HLX52_08130 | -
MNXR145560_e9 | Two linked disacharide pentapeptide murein units (uncrosslinked, middle of chain) → D-Alanine + Two disacharide linked murein units, pentapeptide crosslinked tetrapeptide (A2pm->D-ala) (middle of chain) | extracellular space | - | HLX52_05860 | -
MNXR152188_e9 | Two linked disacharide pentapeptide murein units (uncrosslinked, middle of chain) → D-Alanyl-D-alanine + Two disacharide linked murein units, pentapeptide corsslinked tripeptide (A2pm->A2pm) (middle of chain) | extracellular space | - | HLX52_05860 | -
MNXR152190_e9 | MNXM740231 → 2 D-Alanine + MNXM87121 | extracellular space | - | HLX52_05860 | -
MNXR145562_e9 | Two linked disacharide pentapeptide murein units (uncrosslinked, middle of chain) + H2O → D-Alanine + MNXM738657 | extracellular space | - | HLX52_10325 | -
MNXR102461_e9 | O2 + H2O + MNXM660 → Ammonium + Hydrogen peroxide + MNXM473 | extracellular space | - | HLX52_00165 | -
MNXR102543_c9 | H2O + MNXM2074 → MNXM9 + MNXM222 | cytosol_9 | - | HLX52_08570 or HLX52_13340 | -
MNXR102560_e9 | Phosphatidylglycerophosphate (didodecanoyl, n-C12:0) + H2O → Phosphatidylglycerol (didodecanoyl, n-C12:0) + Phosphate | extracellular space | - | HLX52_10025 or HLX52_10760 | -
MNXR102561_e9 | Phosphatidylglycerophosphate (ditetradecanoyl, n-C14:0) + H2O → Phosphatidylglycerol (ditetradecanoyl, n-C14:0) + Phosphate | extracellular space | - | HLX52_10760 | -
MNXR102562_e9 | H2O + MNXM5271 → Phosphatidylglycerol (ditetradec-7-enoyl, n-C14:1) + Phosphate | extracellular space | - | HLX52_10760 | -
MNXR145980_e9 | Phosphatidylglycerophosphate (dihexadecanoyl, n-C16:0) + H2O → Phosphatidylglycerol (dihexadecanoyl, n-C16:0) + Phosphate | extracellular space | - | HLX52_10760 | -
MNXR145982_e9 | Phosphatidylglycerophosphate (dihexadec-9-enoyl, n-C16:1) + H2O → Phosphatidylglycerol (dihexadec-9-enoyl, n-C16:1) + Phosphate | extracellular space | - | HLX52_07400 | -
MNXR145984_e9 | Phosphatidylglycerophosphate (dioctadecanoyl, n-C18:0) + H2O → Phosphatidylglycerol (dioctadecanoyl, n-C18:0) + Phosphate | extracellular space | - | HLX52_07400 | -
MNXR102567_e9 | Phosphatidylglycerophosphate (dioctadec-11-enoyl, n-C18:1) + H2O → Phosphatidylglycerol (dioctadec-11-enoyl, n-C18:1) + Phosphate | extracellular space | - | HLX52_07400 | -
MNXR102974_e9 | Phosphatidylethanolamine (didodecanoyl, n-C12:0) + H2O → H+ + 2-Acyl-sn-glycero-3-phosphoethanolamine (n-C12:0) + Dodecanoate (n-C12:0) | extracellular space | - | HLX52_09020 or HLX52_13120 | -
MNXR102975_e9 | H2O + MNXM733473 → H+ + MNXM34809 + MNXM314 | extracellular space | - | - | -
MNXR102976_e9 | Phosphatidylethanolamine (ditetradec-7-enoyl, n-C14:1) + H2O → H+ + Tetradecenoate (n-C14:1) + 2-Acyl-sn-glycero-3-phosphoethanolamine (n-C14:1) | extracellular space | - | HLX52_09020 or HLX52_13120 | -
MNXR102977_e9 | H2O + MNXM32178 → H+ + MNXM34810 + MNXM108 | extracellular space | - | HLX52_09020 or HLX52_13120 | -
MNXR102978_e9 | Phosphatidylethanolamine (dihexadec-9enoyl, n-C16:1) + H2O → H+ + Hexadecenoate (n-C16:1) + 2-Acyl-sn-glycero-3-phosphoethanolamine (n-C16:1) | extracellular space | - | HLX52_09020 or HLX52_13120 | -
MNXR146078_e9 | H2O + MNXM733922 → H+ + MNXM34811 + MNXM236 | extracellular space | - | HLX52_09020 or HLX52_13120 | -
MNXR162267_e9 | H2O + MNXM2150 → H+ + MNXM3449 + MNXM739463 | extracellular space | - | HLX52_09020 or HLX52_13120 | -
MNXR102980_e9 | H2O + MNXM2150 → H+ + MNXM3449 + MNXM1107708 | extracellular space | - | HLX52_09020 or HLX52_13120 | -
MNXR102996_e9 | Phosphatidylethanolamine (didodecanoyl, n-C12:0) + H2O → H+ + Dodecanoate (n-C12:0) + MNXM32692 | extracellular space | - | HLX52_09020 or HLX52_13120 | -
MNXR102998_e9 | Phosphatidylethanolamine (ditetradec-7-enoyl, n-C14:1) + H2O → H+ + Tetradecenoate (n-C14:1) + MNXM6599 | extracellular space | - | HLX52_04890 | -
MNXR103000_e9 | Phosphatidylethanolamine (dihexadec-9enoyl, n-C16:1) + H2O → H+ + Hexadecenoate (n-C16:1) + MNXM6601 | extracellular space | - | HLX52_00625 or HLX52_13395 | -
MNXR188834_c9 | H2O + MNXM1104119 → MNXM1105760 + MNXM733066 | cytosol_9 | - | - | -
MNXR192384_e9 | Trehalose + H2O → 2 D-Glucose | extracellular space | - | HLX52_04740 | -
MNXR146667_e9 | H2O + MNXM1137672 → H+ + Phosphate + MNXM733031 | extracellular space | - | - | -
MNXR120073_c3_r | 2 H2O → MNXM735438 + 2 MNXM1108018 | cytosol_3 | - | - | -
MNXR192176_c3 | 6 MNXM1 + 16 MNXM9 + 16 MNXM40333 + 4 MNXM1105927 + MNXM1108018 + 2 MNXM729302 → 16 H2O + 16 MNXM3 + 4 MNXM1107623 + MNXM739756 | cytosol_3 | - | - | -
MNXR192438_c3 | MNXM3 + MNXM1107623 → H2O + MNXM1105927 + MNXM286 | cytosol_3 | - | HLX45_07175 | -
MNXR192636_c3 | H2O + MNXM1105927 → MNXM9 + MNXM270 | cytosol_3 | - | HLX45_05540 | -
MNXR153582_c3 | MNXM1 + MNXM738702 + MNXM270 → MNXM5 + MNXM727501 | cytosol_3 | - | HLX45_12075 | -
MNXR179332_c3 | 7 MNXM9 + MNXM108 + 7 MNXM40333 + 14 MNXM5 + 8 MNXM727276 → H2O + 6 MNXM1 + 8 MNXM1104266 + 7 MNXM3 + 14 MNXM738702 | cytosol_3 | - | - | -
MNXR154160_c3 | MNXM1 + MNXM1104266 + MNXM10 + MNXM75 → MNXM727276 + MNXM8 + MNXM1137654 | cytosol_3 | - | - | -
MNXR154160_c3_r | MNXM727276 + MNXM8 + MNXM1137654 → MNXM1 + MNXM1104266 + MNXM10 + MNXM75 | cytosol_3 | - | HLX45_09640 or HLX45_11805 | -
MNXR94691_c3 | MNXM1 + MNXM10 + MNXM1526 → MNXM8 + MNXM2861 | cytosol_3 | - | - | -
MNXR94691_c3_r | MNXM8 + MNXM2861 → MNXM1 + MNXM10 + MNXM1526 | cytosol_3 | - | HLX45_06600 | -
MNXR94785_c3 | MNXM1 + MNXM10 + MNXM114283 → MNXM8 + MNXM341 | cytosol_3 | - | HLX45_06600 | -
MNXR107148_c3 | MNXM8 + MNXM341 → MNXM1 + MNXM10 + MNXM963 | cytosol_3 | - | HLX45_01825 or HLX45_15180 | -
MNXR154175_c3 | MNXM10 + MNXM473 → MNXM8 + MNXM1093929 | cytosol_3 | - | HLX45_01700 or HLX45_09640 or HLX45_11805 | -
MNXR154175_c3_r | MNXM8 + MNXM1093929 → MNXM10 + MNXM473 | cytosol_3 | - | HLX45_01700 or HLX45_09640 or HLX45_11805 | -
MNXR152811_c3 | MNXM1 + MNXM10 + MNXM1104270 → MNXM8 + MNXM1104300 | cytosol_3 | - | HLX45_06465 or HLX45_06470 | -
MNXR152737_c3 | MNXM1104266 + MNXM1104300 → MNXM727276 + MNXM1104699 | cytosol_3 | - | none (spontaneous) | -
MNXR188200_c3 | MNXM1 + MNXM10 + MNXM1104699 → MNXM8 + MNXM1104721 | cytosol_3 | - | HLX45_09630 | -
MNXR153431_c3 | MNXM1104721 → H2O + MNXM1104717 | cytosol_3 | - | HLX45_13590 | -
MNXR151211_c3 | MNXM1 + MNXM10 + MNXM1104717 → MNXM8 + MNXM1103616 | cytosol_3 | - | HLX45_06710 or HLX45_09635 or HLX45_11755 | -
MNXR190498_c3 | MNXM1104266 + MNXM1103616 → MNXM727276 + MNXM1093448 | cytosol_3 | - | HLX45_06045 or HLX45_10955 or (HLX45_00120 and HLX45_00125 and HLX45_01275 and HLX45_03220 and HLX45_03225) | -
MNXR145162_c3 | MNXM1 + MNXM10 + MNXM1093448 → MNXM8 + MNXM1104724 | cytosol_3 | - | - | -
MNXR153432_c3 | MNXM1104724 → H2O + MNXM1106007 | cytosol_3 | - | HLX45_05240 or HLX45_13720 | -
MNXR152814_c3_r | MNXM1 + MNXM10 + MNXM1106007 → MNXM8 + MNXM1093479 | cytosol_3 | - | HLX45_06710 or HLX45_09635 | -
MNXR190501_c3 | MNXM1104266 + MNXM1093479 → MNXM727276 + MNXM1104685 | cytosol_3 | - | HLX45_15795 or (HLX45_10705 and HLX45_10710) or (HLX45_09295 and HLX45_10705 and HLX45_10710 and HLX45_12840) | -
MNXR188203_c3 | MNXM1 + MNXM10 + MNXM1104685 → MNXM8 + MNXM1104681 | cytosol_3 | - | none (spontaneous) | -
MNXR153436_c3 | MNXM1104681 → H2O + MNXM1104631 | cytosol_3 | - | HLX45_05240 or HLX45_11775 or HLX45_13720 | -
MNXR152816_c3_r | MNXM1 + MNXM10 + MNXM1104631 → MNXM8 + MNXM730252 | cytosol_3 | - | HLX45_15110 | -
MNXR152738_c3 | MNXM1104266 + MNXM730252 → MNXM727276 + MNXM1104695 | cytosol_3 | - | - | -
MNXR188205_c3 | MNXM1 + MNXM10 + MNXM1104695 → MNXM8 + MNXM1104711 | cytosol_3 | - | HLX45_01010 | -
MNXR153439_c3 | MNXM1104711 → H2O + MNXM1104661 | cytosol_3 | - | HLX45_06695 | -
MNXR192388_c3_r | MNXM1105762 + MNXM1104661 → MNXM1104435 + MNXM1105936 | cytosol_3 | - | HLX45_07935 | -
MNXR190503_c3 | MNXM1104266 + MNXM1104435 → MNXM727276 + MNXM1103776 | cytosol_3 | - | HLX45_12400 | -
MNXR188207_c3 | MNXM1 + MNXM10 + MNXM1103776 → MNXM8 + MNXM1104726 | cytosol_3 | - | HLX45_07265 | -
MNXR105373_c3 | MNXM1104726 → H2O + MNXM1104173 | cytosol_3 | - | HLX45_06695 | -
MNXR152821_c3_r | MNXM1 + MNXM10 + MNXM1104173 → MNXM8 + MNXM1104283 | cytosol_3 | - | HLX45_07935 | -
MNXR190505_c3 | MNXM1104266 + MNXM1104283 → MNXM727276 + MNXM1104713 | cytosol_3 | - | HLX45_15355 | -
MNXR192518_c3 | MNXM1 + MNXM10 + MNXM1104713 → MNXM8 + MNXM1106166 | cytosol_3 | - | HLX45_03495 or HLX45_14845 | -
MNXR192055_c3 | MNXM1106166 → H2O + MNXM1104633 | cytosol_3 | - | HLX45_05890 | -
MNXR152824_c3_r | MNXM1 + MNXM10 + MNXM1104633 → MNXM8 + MNXM1106160 | cytosol_3 | - | HLX45_07935 | -
MNXR152824_c3 | MNXM8 + MNXM1106160 → MNXM1 + MNXM10 + MNXM1104633 | cytosol_3 | - | HLX45_13535 | -
MNXR95709_c3 | MNXM1 + MNXM10 + MNXM435 → MNXM8 + MNXM89612 | cytosol_3 | - | HLX45_01400 | -
MNXR100326_c3 | MNXM8 + MNXM89612 → MNXM1 + MNXM10 + MNXM460 | cytosol_3 | - | HLX45_11300 | -
MNXR95725_c3 | MNXM1 + MNXM10 + MNXM75 → MNXM8 + MNXM1108092 | cytosol_3 | - | HLX45_01400 or HLX45_11055 or HLX45_11450 or HLX45_13045 | -
MNXR95726_c3 | MNXM5 + MNXM1108092 → MNXM1 + MNXM738702 + MNXM75 | cytosol_3 | - | HLX45_02140 | -
MNXR136143_c3 | 2 MNXM1 + 2 MNXM1104899 + 2 MNXM734590 + MNXM735438 + 2 MNXM9 → 2 H2O + 2 MNXM1105983 | cytosol_3 | - | - | -
MNXR136160_c3 | MNXM13 + H2O + MNXM1105983 + MNXM3 → 2 MNXM1 + MNXM9 + MNXM40333 + MNXM737371 | cytosol_3 | - | HLX45_07515 or HLX45_11000 or HLX45_14265 | -
MNXR184414_c3_r | H2O + 11 MNXM1 + MNXM727041 + 11 MNXM11 + 11 MNXM728294 → MNXM1106164 + 2 MNXM12420 + 2 MNXM142 + 2 MNXM737787 + MNXM739527 + MNXM741173 + MNXM76 + MNXM840 + 11 MNXM3 | cytosol_3 | - | HLX45_11055 | -
MNXR175924_c3 | MNXM1106164 + 2 MNXM12420 + 2 MNXM142 + 2 MNXM737787 + MNXM739527 + MNXM741173 + MNXM76 + MNXM840 → 12 H2O + MNXM727041 | cytosol_3 | - | - | -
MNXR188327_c3 | MNXM1 + MNXM1106164 → MNXM13 + MNXM943 | cytosol_3 | - | HLX45_09650 | -
MNXR120914_c3 | 2 MNXM13 + 2 MNXM25 + MNXM26 + 4 H2O → MNXM1 + 6 MNXM222 | cytosol_3 | - | - | -
MNXR123302_c3 | MNXM1 + MNXM738702 + MNXM1526 → MNXM5 + MNXM2861 | cytosol_3 | - | - | -
MNXR123302_c3_r | MNXM5 + MNXM2861 → MNXM1 + MNXM738702 + MNXM1526 | cytosol_3 | - | HLX45_06600 | -
MNXR153794_c3 | MNXM1 + MNXM738702 + MNXM732880 → MNXM5 + MNXM2861 | cytosol_3 | - | - | -
MNXR153794_c3_r | MNXM5 + MNXM2861 → MNXM1 + MNXM738702 + MNXM732880 | cytosol_3 | - | HLX45_01400 | -
MNXR106884_c3 | 2 MNXM1 + MNXM738702 + MNXM957 → MNXM5 + MNXM114 | cytosol_3 | - | - | -
MNXR192607_c3 | MNXM114 + MNXM1105936 → MNXM1 + MNXM1105762 + MNXM1105060 | cytosol_3 | - | HLX45_09045 or HLX45_12180 | -
MNXR102301_c3 | 2 H2O + MNXM8 + MNXM1105060 → MNXM1 + MNXM741173 + MNXM10 | cytosol_3 | - | HLX45_13045 | -
MNXR95727_c3 | MNXM1 + MNXM10 + MNXM821 → MNXM8 + MNXM6396 | cytosol_3 | - | HLX45_02140 | -
MNXR95727_c3_r | MNXM8 + MNXM6396 → MNXM1 + MNXM10 + MNXM821 | cytosol_3 | - | HLX45_02925 | -
MNXR95790_c3 | MNXM1 + MNXM10 + MNXM1744 → MNXM8 + MNXM90191 | cytosol_3 | - | HLX45_02925 | -
MNXR180445_c3_r | MNXM741173 + MNXM730929 + MNXM8 → MNXM13 + MNXM1106761 + MNXM10 + MNXM20 | cytosol_3 | - | - | -
MNXR192398_c3 | MNXM1 + MNXM10 + MNXM1106 → MNXM8 + MNXM1107675 | cytosol_3 | - | HLX45_14125 | -
MNXR152869_c3 | MNXM3 + MNXM1107675 + MNXM877 → MNXM1 + MNXM9 + MNXM40333 + MNXM1103715 | cytosol_3 | - | HLX45_00965 or HLX45_09315 | -
MNXR152875_c3 | H2O + MNXM1103715 → MNXM1107675 + MNXM877 | cytosol_3 | - | HLX45_14325 | -
MNXR152875_c3_r | MNXM1107675 + MNXM877 → H2O + MNXM1103715 | cytosol_3 | - | HLX45_07515 or HLX45_11000 or HLX45_14265 | -
MNXR190597_c3 | MNXM3 + MNXM1103715 → MNXM1 + MNXM40333 + MNXM1104880 | cytosol_3 | - | - | -
MNXR189187_c3_r | MNXM1 + MNXM1104880 + MNXM1103285 → MNXM1103715 + MNXM1103553 | cytosol_3 | - | HLX45_01860 | -
MNXR190581_c3 | MNXM728294 + MNXM1103553 → MNXM40333 + MNXM1103285 | cytosol_3 | - | HLX45_03985 or HLX45_06570 | -
MNXR190718_c3 | MNXM3 + MNXM1103285 → MNXM40333 + MNXM1103553 | cytosol_3 | - | HLX45_07140 | -
MNXR192666_c3 | MNXM1103553 + MNXM1101868 + MNXM1108206 → 2 MNXM1 + MNXM9 + MNXM1103285 + MNXM1103622 | cytosol_3 | - | - | -
MNXR146320_c3 | MNXM1103285 + MNXM741334 → H2O + MNXM729076 + MNXM436 | cytosol_3 | - | HLX45_04765 | -
MNXR96118_c3 | MNXM3 + MNXM436 → MNXM40333 + MNXM344 | cytosol_3 | - | HLX45_02310 | -
MNXR101885_c3 | MNXM8 + MNXM344 → MNXM1 + MNXM5 + MNXM436 | cytosol_3 | - | HLX45_00260 | -
MNXR151575_c3 | MNXM1 + MNXM20 + MNXM799 → MNXM13 + MNXM23 + MNXM727527 | cytosol_3 | - | HLX45_09640 or HLX45_11805 | -
MNXR100482_c3 | MNXM13 + H2O → MNXM1 + MNXM60 | cytosol_3 | - | HLX45_06945 | -
MNXR95065_c3 | MNXM1 + MNXM738702 + MNXM963 → MNXM5 + MNXM341 | cytosol_3 | - | HLX45_13265 | -
MNXR100390_c3 | MNXM3 + MNXM341 → MNXM1 + MNXM40333 + MNXM734080 | cytosol_3 | - | HLX45_10505 | -
MNXR151587_c3 | MNXM1 + MNXM23 + MNXM159 → MNXM13 + MNXM726902 | cytosol_3 | - | HLX45_01705 or HLX45_06035 or HLX45_06465 or HLX45_06470 | -
MNXR151575_c3_r | MNXM13 + MNXM23 + MNXM727527 → MNXM1 + MNXM20 + MNXM799 | cytosol_3 | - | HLX45_11760 | -
MNXR146819_c3 | MNXM1 + 2 MNXM23 → MNXM13 + MNXM1103847 | cytosol_3 | - | HLX45_01430 or HLX45_12985 or HLX45_14625 | -
MNXR153855_c3 | MNXM1103847 → MNXM1091741 | cytosol_3 | - | - | -
MNXR159018_c3_r | MNXM1 + MNXM738702 + MNXM1091741 → MNXM5 + MNXM734 | cytosol_3 | - | - | -
MNXR94991_c3 | H2O + MNXM5 + MNXM422 → 2 MNXM1 + MNXM738702 + MNXM192 | cytosol_3 | - | HLX45_11760 | -
MNXR95186_c3 | MNXM20 + MNXM192 → MNXM741173 + MNXM172 | cytosol_3 | - | HLX45_01700 | -
MNXR104540_c3 | H2O + MNXM8 + MNXM172 → MNXM25 + 2 MNXM1 + MNXM10 | cytosol_3 | - | HLX45_14630 | -
MNXR97524_c3 | MNXM1 + MNXM10 + MNXM606 → H2O + MNXM8 + MNXM132 | cytosol_3 | - | - | -
MNXR97512_c3 | MNXM132 + MNXM83 → MNXM11 + MNXM100 | cytosol_3 | - | HLX45_03155 | -
MNXR191085_c3 | MNXM83 + MNXM100 → MNXM11 + MNXM1103344 | cytosol_3 | - | none (spontaneous) | -
MNXR115959_c3 | H2O + MNXM249 + MNXM1103344 → MNXM11 + MNXM1107744 | cytosol_3 | - | - | -
MNXR188600_c3 | MNXM11 + MNXM1103557 → MNXM1104453 + MNXM235 | cytosol_3 | - | HLX45_03780 or HLX45_11005 | -
MNXR190607_c3 | MNXM168 + MNXM1104453 → MNXM11 + MNXM728294 | cytosol_3 | - | HLX45_03545 | -
MNXR145285_c3 | H2O + MNXM11 → MNXM1 + 2 MNXM9 | cytosol_3 | - | HLX45_00860 | -
MNXR95272_c3 | MNXM1 + MNXM23 + MNXM256 → MNXM13 + MNXM148281 | cytosol_3 | - | HLX45_06465 or HLX45_06470 | -
MNXR191121_c3_r | MNXM13 + MNXM738702 + MNXM20 → MNXM5 + MNXM89661 | cytosol_3 | - | HLX45_09030 | -
MNXR95421_c3 | MNXM5 + MNXM664 → MNXM1 + MNXM738702 + MNXM1467 | cytosol_3 | - | HLX45_10190 or HLX45_10690 | -
MNXR195416_c3 | MNXM1 + MNXM10 + MNXM1467 → MNXM8 + MNXM1137654 | cytosol_3 | - | HLX45_00610 or HLX45_04155 | -
MNXR95004_c3 | H2O + MNXM8 + MNXM479 → 2 MNXM1 + MNXM10 + MNXM735208 | cytosol_3 | - | HLX45_04380 | -
MNXR97867_c3 | MNXM1 + MNXM10 + MNXM728588 → MNXM8 + MNXM90185 | cytosol_3 | - | HLX45_06060 or HLX45_11790 or HLX45_12285 or HLX45_12980 | -
MNXR136831_c3 | MNXM8 + MNXM107505 → MNXM1 + MNXM10 + MNXM577 | cytosol_3 | - | HLX45_10280 | -
MNXR99876_c3 | MNXM1 + MNXM10 + MNXM77 → MNXM8 + MNXM66 | cytosol_3 | - | HLX45_11050 | -
MNXR95869_c3 | MNXM147470 + MNXM66 → MNXM1 + MNXM9 + MNXM1103432 | cytosol_3 | - | - | -
MNXR95558_c3 | MNXM726234 + MNXM1103432 → MNXM740692 + MNXM90509 | cytosol_3 | - | HLX45_09615 | -
MNXR95141_c3 | MNXM3 + MNXM1107981 + MNXM740692 → MNXM11 + MNXM728294 + MNXM162426 | cytosol_3 | - | HLX45_06810 | -
MNXR95451_c3_r | MNXM40333 + MNXM11 → MNXM728294 + MNXM332 | cytosol_3 | - | - | -
MNXR95451_c3 | MNXM728294 + MNXM332 → MNXM40333 + MNXM11 | cytosol_3 | - | HLX45_00830 or HLX45_08840 | -
MNXR144933_c3_r | MNXM11 + MNXM1104754 → MNXM1 + MNXM1101474 + MNXM1106067 | cytosol_3 | - | HLX45_07440 | -
MNXR190281_c3 | MNXM3 + MNXM729302 + MNXM1101474 → 2 MNXM1 + MNXM9 + MNXM40333 + MNXM1103718 | cytosol_3 | - | HLX45_07730 or HLX45_09565 | -
MNXR190876_c3 | MNXM1 + MNXM90509 + MNXM1103718 → MNXM11 + MNXM4507 | cytosol_3 | - | HLX45_03090 or HLX45_15330 | -
MNXR188491_c3_r | MNXM11 + MNXM1108016 → MNXM1 + MNXM1104453 + MNXM274 | cytosol_3 | - | HLX45_02810 | -
MNXR190678_c3 | MNXM1104453 + MNXM188 → MNXM11 + MNXM1489 | cytosol_3 | - | HLX45_12950 | -
MNXR188513_c3_r | MNXM11 + MNXM1103300 → MNXM1 + MNXM3 + MNXM1108016 | cytosol_3 | - | HLX45_07510 | -
MNXR188513_c3 | MNXM1 + MNXM3 + MNXM1108016 → MNXM11 + MNXM1103300 | cytosol_3 | - | HLX45_06600 | -
MNXR190936_c3 | H2O + MNXM1103300 → 2 MNXM1 + MNXM728294 + MNXM1108016 | cytosol_3 | - | HLX45_06190 | -
MNXR95395_c3 | MNXM1 + MNXM9 + MNXM726234 → MNXM740692 + MNXM147470 | cytosol_3 | - | HLX45_04210 or (HLX45_04210 and HLX45_06125) | -
MNXR95876_c3 | H2O + MNXM147470 → 2 MNXM1 + MNXM9 + MNXM402 | cytosol_3 | - | HLX45_08700 | -
MNXR95397_c3 | MNXM1 + MNXM9 + MNXM162426 → MNXM740692 + MNXM147614 | cytosol_3 | - | HLX45_04210 and HLX45_06125 | -
MNXR95871_c3 | MNXM147614 + MNXM66 → MNXM1 + MNXM9 + MNXM91053 | cytosol_3 | - | HLX45_07520 | -
MNXR95399_c3 | MNXM1 + MNXM9 + MNXM89949 → MNXM740692 + MNXM147482 | cytosol_3 | - | HLX45_12950 | -
MNXR95873_c3 | MNXM147482 + MNXM66 → MNXM1 + MNXM9 + MNXM91047 | cytosol_3 | - | HLX45_01320 | -
MNXR152871_c3 | H2O + MNXM1 + MNXM168 → MNXM729302 + MNXM732487 | cytosol_3 | - | HLX45_11420 | -
MNXR134133_c3_r | MNXM729302 + MNXM404 + MNXM732620 → H2O + MNXM735438 + MNXM1106761 | cytosol_3 | - | - | -
BIOMASS_Reaction_3 | 48.6015 H2O + 0.343161 MNXM1106164 + 0.253687 MNXM142 + 0.215792 MNXM737787 + 0.295792 MNXM739527 + 0.26316 MNXM741173 + 0.137896 MNXM76 + 0.000447 MNXM5 + 0.000576 MNXM727276 + 54.1248 MNXM3 + 0.450531 MNXM1106761 + 0.001831 MNXM8 + 0.221055 MNXM114 + 0.000223 MNXM256 + 0.000223 MNXM1105936 + 0.000223 MNXM270 + 0.26316 MNXM37 + 0.215096 MNXM1103553 + 0.026166 MNXM286 + 0.000223 MNXM1102072 + 0.241055 MNXM1108206 + 0.513689 MNXM1105732 + 0.612638 MNXM29 + 0.09158 MNXM738068 + 0.000223 MNXM1102376 + 0.000223 MNXM1103936 + 0.0001 MNXM223 + 0.241055 MNXM1107821 + 0.153686 MNXM738804 + 0.094738 MNXM1107769 + 0.185265 MNXM741664 + 0.005205 MNXM128 + 0.195193 MNXM95 + 0.004338 MNXM58 + 0.005205 MNXM735978 + 0.0001 MNXM90960 + 0.144104 MNXM1101474 + 0.133508 MNXM1103718 + 0.000709 MNXM731166 + 0.006715 MNXM726711 + 0.007808 MNXM726712 + 0.000223 MNXM1102150 + 0.290529 MNXM728337 + 0.008675 MNXM653 + 0.000691 MNXM2255 + 0.027017 MNXM344 + 0.027017 MNXM360 + 0.026166 MNXM394 + 0.000223 MNXM161 + 0.056843 MNXM741553 + 0.1 MNXM739668 + 0.423162 MNXM199 + 0.000341 MNXM729215 → 53.95 MNXM1 + 53.9457 MNXM9 + 53.95 MNXM40333 + 0.773903 MNXM11 + BIOMASS | cytosol_3 | - | - | -
MNXR190583_c3 | MNXM1 + MNXM1102072 → MNXM13 + MNXM1103325 | cytosol_3 | - | HLX45_10700 | -
MNXR190686_c3 | MNXM1103325 + MNXM118 → MNXM1 + MNXM124 + MNXM1101977 | cytosol_3 | - | HLX45_06100 | -
MNXR191995_c3 | H2O + MNXM1101977 → MNXM168 + MNXM729972 | cytosol_3 | - | HLX45_11980 and HLX45_13715 | -
MNXR133777_c3_r | MNXM168 + MNXM1103205 → MNXM9 + MNXM1105760 | cytosol_3 | - | HLX45_01890 | -
MNXR190585_c3 | MNXM3 + MNXM1105760 → MNXM1 + MNXM40333 + MNXM728294 | cytosol_3 | - | - | -
MNXR95711_c3 | MNXM1 + MNXM738702 + MNXM435 → MNXM5 + MNXM89612 | cytosol_3 | - | HLX45_01400 or HLX45_02140 or HLX45_06820 or HLX45_13045 | -
MNXR95530_c3 | MNXM9 + MNXM5 + MNXM1062 → MNXM1 + MNXM738702 + MNXM1384 | cytosol_3 | - | HLX45_04570 or HLX45_12455 or (HLX45_04560 and HLX45_04570 and HLX45_12455) or (HLX45_04570 and HLX45_07870 and HLX45_12455) | -
MNXR95530_c3_r | MNXM1 + MNXM738702 + MNXM1384 → MNXM9 + MNXM5 + MNXM1062 | cytosol_3 | - | HLX45_01400 or HLX45_03775 or HLX45_04305 or HLX45_04315 or HLX45_04325 or HLX45_13265 | -
MNXR95388_c3_r | MNXM741173 + MNXM1062 → MNXM20 + MNXM817 | cytosol_3 | - | HLX45_12395 | -
MNXR95388_c3 | MNXM20 + MNXM817 → MNXM741173 + MNXM1062 | cytosol_3 | - | HLX45_06705 | -
MNXR190531_c3 | MNXM741173 + MNXM1104266 → MNXM1 + MNXM727276 + MNXM730 | cytosol_3 | - | - | -
MNXR95768_c3 | 2 H2O + 2 MNXM1 + MNXM584 → MNXM13 + 2 MNXM729302 + MNXM733673 | cytosol_3 | - | HLX45_03865 | -
MNXR188585_c3_r | MNXM13 + MNXM10 + MNXM1104535 → MNXM727276 + MNXM404 + MNXM8 | cytosol_3 | - | HLX45_10180 | -
MNXR188585_c3 | MNXM727276 + MNXM404 + MNXM8 → MNXM13 + MNXM10 + MNXM1104535 | cytosol_3 | - | HLX45_06830 | -
MNXR145158_c3 | MNXM1 + MNXM10 + MNXM1103802 → MNXM8 + MNXM726352 | cytosol_3 | - | HLX45_09630 | -
MNXR147975_c3 | MNXM726352 → H2O + MNXM1104270 | cytosol_3 | - | HLX45_06060 or HLX45_09630 or HLX45_12285 or HLX45_12980 | -
MNXR173817_c3 | MNXM1 + MNXM738702 + MNXM1104270 → MNXM5 + MNXM1104300 | cytosol_3 | - | - | -
MNXR192394_c3 | MNXM1104300 + MNXM1105936 → MNXM1104270 + MNXM1105762 | cytosol_3 | - | HLX45_06465 or HLX45_06470 | -
MNXR192124_c3_r | H2O + MNXM1104270 → MNXM1105912 | cytosol_3 | - | HLX45_11790 or HLX45_12285 | -
MNXR192124_c3 | MNXM1105912 → H2O + MNXM1104270 | cytosol_3 | - | HLX45_11790 or HLX45_12285 | -
MNXR147975_c3_r | H2O + MNXM1104270 → MNXM726352 | cytosol_3 | - | HLX45_13590 | -
MNXR145158_c3_r | MNXM8 + MNXM726352 → MNXM1 + MNXM10 + MNXM1103802 | cytosol_3 | - | none (spontaneous) | -
MNXR188212_c3 | MNXM1 + MNXM10 + MNXM1104572 → MNXM8 + MNXM1103315 | cytosol_3 | - | HLX45_09720 or HLX45_13730 | -
MNXR190956_c3 | MNXM1103315 → H2O + MNXM1104783 | cytosol_3 | - | - | -
MNXR152825_c3_r | MNXM1105762 + MNXM1104783 → MNXM1105936 + MNXM1104352 | cytosol_3 | - | - | -
MNXR152825_c3 | MNXM1105936 + MNXM1104352 → MNXM1105762 + MNXM1104783 | cytosol_3 | - | - | -
MNXR135910_c3_r | MNXM1104783 → MNXM1105956 | cytosol_3 | - | HLX45_00865 or HLX45_01925 or HLX45_12130 | -
MNXR135910_c3 | MNXM1105956 → MNXM1104783 | cytosol_3 | - | HLX45_15860 | -
MNXR190956_c3_r | H2O + MNXM1104783 → MNXM1103315 | cytosol_3 | - | HLX45_02760 | -
MNXR188212_c3_r | MNXM8 + MNXM1103315 → MNXM1 + MNXM10 + MNXM1104572 | cytosol_3 | - | HLX45_08480 or HLX45_11615 | -
MNXR151627_c3 | MNXM1 + MNXM735438 + MNXM10 + MNXM735208 → H2O + MNXM8 + MNXM645 | cytosol_3 | - | - | -
MNXR152601_c3 | MNXM735438 + MNXM645 → MNXM1 + MNXM730492 | cytosol_3 | - | HLX45_01310 or (HLX45_04560 and HLX45_06525 and HLX45_07080) | -
MNXR95788_c3 | MNXM1 + MNXM738702 + MNXM310 → MNXM5 + MNXM1744 | cytosol_3 | - | HLX45_02925 | -
MNXR95746_c3 | H2O + MNXM5 + MNXM518 → 2 MNXM1 + MNXM738702 + MNXM383 | cytosol_3 | - | HLX45_00315 | -
MNXR137141_c3 | H2O + MNXM1 + MNXM8868 → MNXM1105732 + MNXM738804 | cytosol_3 | - | HLX45_02925 | -
MNXR95618_c3 | MNXM1105732 + MNXM69 → MNXM23 + MNXM29 | cytosol_3 | - | HLX45_00395 | -
MNXR125801_c3 | MNXM23 + MNXM361 → 2 H2O + MNXM1 + MNXM807 | cytosol_3 | - | HLX45_08170 | -
MNXR95898_c3 | MNXM1 + MNXM738702 + MNXM1532 → MNXM5 + MNXM1178 | cytosol_3 | - | HLX45_11470 | -
MNXR96145_c3 | H2O + MNXM1178 → MNXM9 + MNXM737103 | cytosol_3 | - | HLX45_10655 | -
MNXR192628_c3 | MNXM1102294 + MNXM737103 → 2 H2O + MNXM9 + MNXM1107754 | cytosol_3 | - | HLX45_01890 | -
MNXR192029_c3 | 2 MNXM1107754 → MNXM270 + MNXM737103 | cytosol_3 | - | HLX45_01895 | -
MNXR192609_c3 | MNXM3 + MNXM270 → MNXM1 + MNXM40333 + MNXM1105927 | cytosol_3 | - | HLX45_05125 and HLX45_05135 | -
MNXR192638_c3 | MNXM1 + MNXM3 + MNXM1105927 → MNXM11 + MNXM1105936 | cytosol_3 | - | HLX45_03995 or HLX45_04155 | -
MNXR192172_c3 | MNXM1103616 + MNXM1105936 → MNXM1105762 + MNXM1104717 | cytosol_3 | - | HLX45_06710 or HLX45_09635 | -
MNXR192172_c3_r | MNXM1105762 + MNXM1104717 → MNXM1103616 + MNXM1105936 | cytosol_3 | - | HLX45_06710 or HLX45_09635 | -
MNXR151211_c3_r | MNXM8 + MNXM1103616 → MNXM1 + MNXM10 + MNXM1104717 | cytosol_3 | - | HLX45_06465 or HLX45_06470 | -
MNXR100735_c3 | MNXM1 + MNXM10 + MNXM361 → MNXM8 + MNXM353 | cytosol_3 | - | HLX45_06455 | -
MNXR100734_c3 | MNXM5 + MNXM353 → MNXM1 + MNXM738702 + MNXM361 | cytosol_3 | - | HLX45_00090 | -
MNXR153008_c3 | MNXM1 + MNXM738702 + MNXM734859 → MNXM5 + MNXM740330 | cytosol_3 | - | HLX45_15555 | -
MNXR95750_c3 | H2O + MNXM5 + MNXM75 → MNXM26 + 2 MNXM1 + MNXM738702 | cytosol_3 | - | HLX45_08910 | -
MNXR153007_c3 | MNXM1 + MNXM738702 + MNXM734859 → MNXM5 + MNXM732880 | cytosol_3 | - | HLX45_14745 | -
MNXR95754_c3 | H2O + MNXM5 + MNXM821 → 2 MNXM1 + MNXM738702 + MNXM1094052 | cytosol_3 | - | HLX45_14315 | -
MNXR190519_c3 | MNXM727276 + MNXM3 + MNXM1094052 → MNXM11 + MNXM728294 + MNXM1106156 | cytosol_3 | - | HLX45_03890 or HLX45_14150 | -
MNXR189719_c3 | H2O + MNXM1106156 + MNXM46 → MNXM1 + MNXM727276 + MNXM741276 | cytosol_3 | - | - | -
MNXR95940_c3 | MNXM1 + MNXM739527 → MNXM13 + MNXM328 | cytosol_3 | - | - | -
MNXR100915_c3_r | 8 MNXM13 + 7 H2O + 15 MNXM5 + 9 MNXM727276 + MNXM1107708 → 22 MNXM1 + MNXM1104266 + 15 MNXM738702 + 8 MNXM1106093 | cytosol_3 | - | - | -
MNXR190492_c3 | MNXM1104266 + MNXM729595 → MNXM26 + MNXM1103802 | cytosol_3 | - | HLX45_09640 or HLX45_11805 | -
MNXR145223_c3 | H2O + MNXM1104266 + MNXM1103802 → MNXM1 + MNXM727276 + MNXM1104235 | cytosol_3 | - | HLX45_11615 | -
MNXR145225_c3 | MNXM1104235 → MNXM1104266 + MNXM729595 | cytosol_3 | - | HLX45_08480 or HLX45_11615 | -
MNXR190494_c3 | 2 MNXM1104266 → MNXM727276 + MNXM1103802 | cytosol_3 | - | HLX45_04305 | -
MNXR190494_c3_r | MNXM727276 + MNXM1103802 → 2 MNXM1104266 | cytosol_3 | - | HLX45_04305 | -
MNXR190103_c3 | MNXM1104266 + MNXM1092836 → MNXM727276 + MNXM1104695 | cytosol_3 | - | HLX45_12405 or HLX45_13530 | -
MNXR190103_c3_r | MNXM727276 + MNXM1104695 → MNXM1104266 + MNXM1092836 | cytosol_3 | - | HLX45_01555 and HLX45_01560 | -
MNXR192174_c3 | MNXM1092836 + MNXM1105936 → MNXM1105762 + MNXM1104631 | cytosol_3 | - | HLX45_15885 | -
MNXR192174_c3_r | MNXM1105762 + MNXM1104631 → MNXM1092836 + MNXM1105936 | cytosol_3 | - | HLX45_15110 | -
MNXR152808_c3 | MNXM1093479 + MNXM1105936 → MNXM1105762 + MNXM1106007 | cytosol_3 | - | HLX45_01705 or HLX45_06035 | -
MNXR157283_c3 | MNXM1105762 + MNXM12236 → MNXM1105936 + MNXM12233 | cytosol_3 | - | HLX45_06695 | -
MNXR192388_c3 | MNXM1104435 + MNXM1105936 → MNXM1105762 + MNXM1104661 | cytosol_3 | - | HLX45_15110 | -
MNXR153439_c3_r | H2O + MNXM1104661 → MNXM1104711 | cytosol_3 | - | - | -
MNXR153437_c3 | MNXM1104711 → H2O + MNXM739105 | cytosol_3 | - | HLX45_06695 | -
MNXR95314_c3_r | MNXM1 + MNXM10 + MNXM739105 → MNXM8 + MNXM164739 | cytosol_3 | - | HLX45_13535 | -
MNXR95202_c3 | MNXM1104266 + MNXM164739 → MNXM727276 + MNXM1103776 | cytosol_3 | - | HLX45_09020 and HLX45_09025 | -
MNXR190503_c3_r | MNXM727276 + MNXM1103776 → MNXM1104266 + MNXM1104435 | cytosol_3 | - | HLX45_06465 or HLX45_06470 | -
MNXR190515_c3 | MNXM1104266 + MNXM3 + MNXM60 → MNXM1 + MNXM9 + MNXM40333 + MNXM1106093 | cytosol_3 | - | HLX45_10570 | -
MNXR191045_c3 | 3 MNXM1 + 2 MNXM738702 + MNXM1106093 + MNXM750 → MNXM13 + H2O + 2 MNXM5 + MNXM727276 + MNXM1043 | cytosol_3 | - | HLX45_03035 or HLX45_07015 or HLX45_13915 | -
MNXR191049_c3 | 3 MNXM1 + 2 MNXM738702 + MNXM1106093 + MNXM1043 → MNXM13 + H2O + 2 MNXM5 + MNXM727276 + MNXM402 | cytosol_3 | - | HLX45_07015 or HLX45_13915 | -
MNXR102243_c3_r | MNXM13 + MNXM172 → MNXM1 + MNXM20 | cytosol_3 | - | - | -
MNXR149850_c3 | MNXM1 + MNXM741173 + MNXM737312 → MNXM20 + MNXM696 | cytosol_3 | - | HLX45_01260 | -
MNXR190634_c3 | MNXM727276 + MNXM8 + MNXM20 → MNXM13 + MNXM10 + MNXM1104774 | cytosol_3 | - | HLX45_01535 | -
MNXR100745_c3 | MNXM1 + MNXM10 + MNXM147794 → MNXM8 + MNXM147789 | cytosol_3 | - | - | -
MNXR105198_c3 | MNXM147789 → H2O + MNXM732308 | cytosol_3 | - | - | -
MNXR105196_c3_r | MNXM1105762 + MNXM732308 → MNXM1105936 + MNXM733470 | cytosol_3 | - | - | -
MNXR192390_c3 | MNXM1104283 + MNXM1105936 → MNXM1105762 + MNXM1104173 | cytosol_3 | - | HLX45_15110 | -
MNXR192390_c3_r | MNXM1105762 + MNXM1104173 → MNXM1104283 + MNXM1105936 | cytosol_3 | - | HLX45_07935 | -
MNXR152821_c3 | MNXM8 + MNXM1104283 → MNXM1 + MNXM10 + MNXM1104173 | cytosol_3 | - | HLX45_15110 | -
MNXR100874_c3 | MNXM1 + MNXM10 + MNXM606 → H2O + MNXM8 + MNXM83 | cytosol_3 | - | (HLX45_02620 and HLX45_04935 and HLX45_04940 and HLX45_05275 and HLX45_05280) or (HLX45_04935 and HLX45_04940 and HLX45_05280 and HLX45_12910 and HLX45_15690) | -
MNXR100796_c3 | MNXM83 → MNXM132 | cytosol_3 | - | (HLX45_02620 and HLX45_04935 and HLX45_04940 and HLX45_05275 and HLX45_05280) or (HLX45_04935 and HLX45_04940 and HLX45_05280 and HLX45_12910 and HLX45_15690) | -
MNXR100796_c3_r | MNXM132 → MNXM83 | cytosol_3 | - | HLX45_05485 | -
MNXR188567_c3 | 5 MNXM83 + MNXM1103344 → 5 MNXM11 + MNXM811 | cytosol_3 | - | - | -